523796.83 (emmamglass/PATHGENN): Pentose and glucuronate interconversions
Organism: Staphylococcus aureus subsp. aureus ST398
9 reactions and 13 genes.
The model file names no subsystems; reactions are grouped by the subsystem or pathway that their identifiers have in BiGG, VMH, KEGG or MetaCyc, so a group may be only a fragment of its pathway.
The model names genes by KEGG entries, such as sau:SA0245. These are probably homologs, not this organism's own genes.

1. CTP:D-ribitol-5-phosphate cytidylyltransferase, EC 2.7.7.40
   CTP + Ribitol 5-phosphate <-> CDP-ribitol + PPi  (cytosol)
   Genes: sau:SA0245 or sar:SAR0246

2. D-Ribitol-5-phosphate:NADP+ 2-oxidoreductase, EC 1.1.1.137, 1.1.1.405
   NADP + Ribitol 5-phosphate <-> NADPH + H+ + D-Ribulose5-phosphate  (cytosol)
   Genes: sam:MW0232 or sug:SAPIG0264

3. ATP:D-ribulose 5-phosphotransferase, EC 2.7.1.16
   alpha-D-Ribulose + ATP <-> ADP + H+ + D-Ribulose5-phosphate  (cytosol)
   Genes: sud:ST398NM01_0627

4. 2,3-cis-polyol(DPN) dehydrogenase (C3-5), EC 1.1.1.9
   Xylitol + NAD <-> D-Lyxulose + NADH + H+  (cytosol)
   Genes: sue:SAOV_0187 or sud:ST398NM01_0262

5. D-Altronate:NAD+ 3-oxidoreductase, EC 1.1.1.58
   D-Altronate + NAD <-> D-Tagaturonate + NADH + H+  (cytosol)
   Genes: sbu:SpiBuddy_3010

6. 2,5-dioxopentanoate:NADP+ 5-oxidoreductase, EC 1.2.1.26, 1.2.1.3
   2,5-Dioxopentanoate + H2O + NADP <-> NADPH + 2-Oxoglutarate + 2 H+  (cytosol)
   Genes: sud:ST398NM01_0181 or sar:SAR2013 or sud:ST398NM01_2164

7. ATP:L-ribulose 5-phosphotransferase, EC 2.7.1.16
   L-Ribulose + ATP <-> L-ribulose-5-phosphate + ADP + H+  (cytosol)
   Genes: sud:ST398NM01_0627

8. Ribulose Phosphate 3 Epimerase, EC 5.-.-.-, 5.1.3.1, 5.1.3.22
   L-ribulose-5-phosphate <-> L-Xylulose 5-phosphate  (cytosol)
   Genes: src:M271_39285

9. GALU, EC 2.7.7.9
   UTP + Glucose-1-phosphate <-> PPi + UDP-glucose  (cytosol)
   Genes: sam:MW2419

Genes: sau:SA0245, sar:SAR0246, sam:MW0232, sug:SAPIG0264, src:M271_39285, sue:SAOV_0187, sud:ST398NM01_0262, sbu:SpiBuddy_3010, sud:ST398NM01_0181, sar:SAR2013, sud:ST398NM01_2164, sud:ST398NM01_0627, sam:MW2419